Thiamine metabolism in Lactobacillus apis
Subsystem of Lactobacillus apis strain R-53131 (Tjmoutinho/Lactobacillus), a genome-scale metabolic model of Lactobacillus apis. It holds 6 reactions and 5 genes.
The model file names no subsystems; reactions are grouped by the subsystem or pathway that their identifiers have in BiGG, VMH, KEGG or MetaCyc, so a group may be only a fragment of its pathway.

- ATP + Thiamin ⇌ AMP + TPP + H+ in the cytosol. ATP:thiamine diphosphotransferase (EC 2.7.6.2), encoded by 303541_._4_._peg_._134.
- ATP + H+ + Thiamine phosphate ⇌ ADP + TPP in the cytosol. ATP:thiamin-phosphate phosphotransferase (EC 2.7.4.16), encoded by 303541_._4_._peg_._307.
- H2O + Thiamin → H+ + Toxopyrimidine + 4-Methyl-5--2-hydroxyethyl-thiazole in the cytosol. Thiamin hydrolase (EC 3.5.99.2), encoded by 303541_._4_._peg_._1285.
- ATP + Toxopyrimidine ⇌ ADP + H+ + 4-Amino-5-phosphomethyl-2-methylpyrimidine in the cytosol. ATP:4-amino-5-hydroxymethyl-2-methylpyrimidine 5-phosphotransferase (EC 2.7.1.49), encoded by 303541_._4_._peg_._1371.
- ATP + H+ + 4-Amino-5-phosphomethyl-2-methylpyrimidine ⇌ ADP + 4-Amino-2-methyl-5-diphosphomethylpyrimidine in the cytosol. ATP:4-amino-2-methyl-5-phosphomethylpyrimidine phosphotransferase (EC 2.7.4.7), encoded by 303541_._4_._peg_._1371.
- Pyruvate + H+ + Glyceraldehyde3-phosphate → CO2 + 1-deoxy-D-xylulose5-phosphate in the cytosol. 1-Deoxy-D-xylulose-5-phosphate pyruvate-lyase (carboxylating) (EC 2.2.1.7), encoded by 303541_._4_._peg_._1483.

Genes: 303541_._4_._peg_._1371, 303541_._4_._peg_._134, 303541_._4_._peg_._1285, 303541_._4_._peg_._1483, 303541_._4_._peg_._307